Metabolic pathways - Pectobacterium parmentieri SCC3193 (part 1 of 9)
KEGG pathway pec01100
Organism: Pectobacterium parmentieri SCC3193 (Prokaryotes > Bacteria > Enterobacteria > Pectobacterium)
Genes are placed on KEGG's reference pathway by orthology. The organism may not use every step.
Class: Pathway map

## Fatty acid biosynthesis, elongation (module M00083, complete in this genome)
Step 1: Acetyl-[acyl-carrier protein] + Malonyl-[acyl-carrier protein] <=> Acetoacetyl-[acp]. Acetyl-[acyl-carrier protein] + Malonyl-[acyl-carrier protein] <=> Acetoacetyl-[acp] + CO2 + Acyl-carrier protein (R04355, EC 2.3.1.179, 2.3.1.41). Catalysed by 3-oxoacyl-[acyl-carrier-protein] synthase I: W5S_1343, W5S_4765; 3-oxoacyl-[acyl-carrier-protein] synthase II: W5S_2786, W5S_4768.
Step 2: Acetoacetyl-[acp] <=> (3R)-3-Hydroxybutanoyl-[acyl-carrier protein]. (3R)-3-Hydroxybutanoyl-[acyl-carrier protein] + NADP+ <=> Acetoacetyl-[acp] + NADPH + H+ (R04533, EC 1.1.1.100). Catalysed by 3-oxoacyl-[acyl-carrier protein] reductase: W5S_2788, W5S_3854, W5S_4767.
Step 3: (3R)-3-Hydroxybutanoyl-[acyl-carrier protein] <=> But-2-enoyl-[acyl-carrier protein]. (3R)-3-Hydroxybutanoyl-[acyl-carrier protein] <=> But-2-enoyl-[acyl-carrier protein] + H2O (R04428, EC 4.2.1.59). Catalysed by 3-hydroxyacyl-[acyl-carrier protein] dehydratase / trans-2-decenoyl-[acyl-carrier protein] isomerase: W5S_2844; 3-hydroxyacyl-[acyl-carrier-protein] dehydratase: W5S_3348.
Step 4: But-2-enoyl-[acyl-carrier protein] <=> Butyryl-[acp]. Butyryl-[acp] + NAD+ <=> But-2-enoyl-[acyl-carrier protein] + NADH + H+ (R04429, EC 1.3.1.9). Catalysed by enoyl-[acyl-carrier protein] reductase I: W5S_2588. Alternatively: Butyryl-[acp] + NADP+ <=> But-2-enoyl-[acyl-carrier protein] + NADPH + H+ (R04430, EC 1.3.1.10). Catalysed by enoyl-[acyl-carrier protein] reductase I: W5S_2588.
Step 5: Butyryl-[acp] + Malonyl-[acyl-carrier protein] <=> 3-Oxohexanoyl-[acp]. Butyryl-[acp] + Malonyl-[acyl-carrier protein] <=> 3-Oxohexanoyl-[acp] + CO2 + Acyl-carrier protein (R04952, EC 2.3.1.179, 2.3.1.41). Catalysed by 3-oxoacyl-[acyl-carrier-protein] synthase I: W5S_1343, W5S_4765; 3-oxoacyl-[acyl-carrier-protein] synthase II: W5S_2786, W5S_4768.
Step 6: 3-Oxohexanoyl-[acp] <=> (3R)-3-Hydroxyhexanoyl-[acyl-carrier protein]. (3R)-3-Hydroxyhexanoyl-[acyl-carrier protein] + NADP+ <=> 3-Oxohexanoyl-[acp] + NADPH + H+ (R04953, EC 1.1.1.100). Catalysed by 3-oxoacyl-[acyl-carrier protein] reductase: W5S_2788, W5S_3854, W5S_4767.
Step 7: (3R)-3-Hydroxyhexanoyl-[acyl-carrier protein] <=> trans-Hex-2-enoyl-[acp]. (3R)-3-Hydroxyhexanoyl-[acyl-carrier protein] <=> trans-Hex-2-enoyl-[acp] + H2O (R04954, EC 4.2.1.59). Catalysed by 3-hydroxyacyl-[acyl-carrier protein] dehydratase / trans-2-decenoyl-[acyl-carrier protein] isomerase: W5S_2844; 3-hydroxyacyl-[acyl-carrier-protein] dehydratase: W5S_3348.
Step 8: trans-Hex-2-enoyl-[acp] <=> Hexanoyl-[acp]. Hexanoyl-[acp] + NAD+ <=> trans-Hex-2-enoyl-[acp] + NADH + H+ (R04955, EC 1.3.1.9). Catalysed by enoyl-[acyl-carrier protein] reductase I: W5S_2588. Alternatively: Hexanoyl-[acp] + NADP+ <=> trans-Hex-2-enoyl-[acp] + NADPH + H+ (R04956, EC 1.3.1.10). Catalysed by enoyl-[acyl-carrier protein] reductase I: W5S_2588.
Step 9: Hexanoyl-[acp] + Malonyl-[acyl-carrier protein] <=> 3-Oxooctanoyl-[acp]. Hexanoyl-[acp] + Malonyl-[acyl-carrier protein] <=> 3-Oxooctanoyl-[acp] + CO2 + Acyl-carrier protein (R04957, EC 2.3.1.179, 2.3.1.41). Catalysed by 3-oxoacyl-[acyl-carrier-protein] synthase I: W5S_1343, W5S_4765; 3-oxoacyl-[acyl-carrier-protein] synthase II: W5S_2786, W5S_4768.
Step 10: 3-Oxooctanoyl-[acp] <=> (3R)-3-Hydroxyoctanoyl-[acyl-carrier protein]. (3R)-3-Hydroxyoctanoyl-[acyl-carrier protein] + NADP+ <=> 3-Oxooctanoyl-[acp] + NADPH + H+ (R04536, EC 1.1.1.100). Catalysed by 3-oxoacyl-[acyl-carrier protein] reductase: W5S_2788, W5S_3854, W5S_4767.
Step 11: (3R)-3-Hydroxyoctanoyl-[acyl-carrier protein] <=> trans-Oct-2-enoyl-[acp]. (3R)-3-Hydroxyoctanoyl-[acyl-carrier protein] <=> trans-Oct-2-enoyl-[acp] + H2O (R04537, EC 4.2.1.59). Catalysed by 3-hydroxyacyl-[acyl-carrier protein] dehydratase / trans-2-decenoyl-[acyl-carrier protein] isomerase: W5S_2844; 3-hydroxyacyl-[acyl-carrier-protein] dehydratase: W5S_3348.
Step 12: trans-Oct-2-enoyl-[acp] <=> Octanoyl-[acp]. Octanoyl-[acp] + NAD+ <=> trans-Oct-2-enoyl-[acp] + NADH + H+ (R04958, EC 1.3.1.9). Catalysed by enoyl-[acyl-carrier protein] reductase I: W5S_2588. Alternatively: Octanoyl-[acp] + NADP+ <=> trans-Oct-2-enoyl-[acp] + NADPH + H+ (R04959, EC 1.3.1.10). Catalysed by enoyl-[acyl-carrier protein] reductase I: W5S_2588.
Step 13: Octanoyl-[acp] + Malonyl-[acyl-carrier protein] <=> 3-Oxodecanoyl-[acp]. Octanoyl-[acp] + Malonyl-[acyl-carrier protein] <=> 3-Oxodecanoyl-[acp] + CO2 + Acyl-carrier protein (R04960, EC 2.3.1.179, 2.3.1.41). Catalysed by 3-oxoacyl-[acyl-carrier-protein] synthase I: W5S_1343, W5S_4765; 3-oxoacyl-[acyl-carrier-protein] synthase II: W5S_2786, W5S_4768.
Step 14: 3-Oxodecanoyl-[acp] <=> (3R)-3-Hydroxydecanoyl-[acyl-carrier protein]. (3R)-3-Hydroxydecanoyl-[acyl-carrier protein] + NADP+ <=> 3-Oxodecanoyl-[acp] + NADPH (R04534, EC 1.1.1.100). Catalysed by 3-oxoacyl-[acyl-carrier protein] reductase: W5S_2788, W5S_3854, W5S_4767.
Step 15: (3R)-3-Hydroxydecanoyl-[acyl-carrier protein] <=> trans-Dec-2-enoyl-[acp]. (3R)-3-Hydroxydecanoyl-[acyl-carrier protein] <=> trans-Dec-2-enoyl-[acp] + H2O (R04535, EC 4.2.1.59). Catalysed by 3-hydroxyacyl-[acyl-carrier protein] dehydratase / trans-2-decenoyl-[acyl-carrier protein] isomerase: W5S_2844; 3-hydroxyacyl-[acyl-carrier-protein] dehydratase: W5S_3348.
Step 16: trans-Dec-2-enoyl-[acp] <=> Decanoyl-[acp]. Decanoyl-[acp] + NAD+ <=> trans-Dec-2-enoyl-[acp] + NADH + H+ (R04961, EC 1.3.1.9). Catalysed by enoyl-[acyl-carrier protein] reductase I: W5S_2588. Alternatively: Decanoyl-[acp] + NADP+ <=> trans-Dec-2-enoyl-[acp] + NADPH + H+ (R04962, EC 1.3.1.10). Catalysed by enoyl-[acyl-carrier protein] reductase I: W5S_2588.
Step 17: Decanoyl-[acp] + Malonyl-[acyl-carrier protein] <=> 3-Oxododecanoyl-[acp]. Decanoyl-[acp] + Malonyl-[acyl-carrier protein] <=> 3-Oxododecanoyl-[acp] + CO2 + Acyl-carrier protein (R04963, EC 2.3.1.179, 2.3.1.41). Catalysed by 3-oxoacyl-[acyl-carrier-protein] synthase I: W5S_1343, W5S_4765; 3-oxoacyl-[acyl-carrier-protein] synthase II: W5S_2786, W5S_4768.
Step 18: 3-Oxododecanoyl-[acp] <=> (3R)-3-Hydroxydodecanoyl-[acyl-carrier protein]. (3R)-3-Hydroxydodecanoyl-[acyl-carrier protein] + NADP+ <=> 3-Oxododecanoyl-[acp] + NADPH + H+ (R04964, EC 1.1.1.100). Catalysed by 3-oxoacyl-[acyl-carrier protein] reductase: W5S_2788, W5S_3854, W5S_4767.
Step 19: (3R)-3-Hydroxydodecanoyl-[acyl-carrier protein] <=> trans-Dodec-2-enoyl-[acp]. (3R)-3-Hydroxydodecanoyl-[acyl-carrier protein] <=> trans-Dodec-2-enoyl-[acp] + H2O (R04965, EC 4.2.1.59). Catalysed by 3-hydroxyacyl-[acyl-carrier protein] dehydratase / trans-2-decenoyl-[acyl-carrier protein] isomerase: W5S_2844; 3-hydroxyacyl-[acyl-carrier-protein] dehydratase: W5S_3348.
Step 20: trans-Dodec-2-enoyl-[acp] <=> Dodecanoyl-[acyl-carrier protein]. Dodecanoyl-[acyl-carrier protein] + NAD+ <=> trans-Dodec-2-enoyl-[acp] + NADH + H+ (R04724, EC 1.3.1.9). Catalysed by enoyl-[acyl-carrier protein] reductase I: W5S_2588. Alternatively: Dodecanoyl-[acyl-carrier protein] + NADP+ <=> trans-Dodec-2-enoyl-[acp] + NADPH + H+ (R04725, EC 1.3.1.10). Catalysed by enoyl-[acyl-carrier protein] reductase I: W5S_2588.
Step 21: Dodecanoyl-[acyl-carrier protein] + Malonyl-[acyl-carrier protein] <=> 3-Oxotetradecanoyl-[acp]. Dodecanoyl-[acyl-carrier protein] + Malonyl-[acyl-carrier protein] <=> 3-Oxotetradecanoyl-[acp] + CO2 + Acyl-carrier protein (R04726, EC 2.3.1.179, 2.3.1.41). Catalysed by 3-oxoacyl-[acyl-carrier-protein] synthase I: W5S_1343, W5S_4765; 3-oxoacyl-[acyl-carrier-protein] synthase II: W5S_2786, W5S_4768.
Step 22: 3-Oxotetradecanoyl-[acp] <=> (3R)-3-Hydroxytetradecanoyl-[acyl-carrier protein]. (3R)-3-Hydroxytetradecanoyl-[acyl-carrier protein] + NADP+ <=> 3-Oxotetradecanoyl-[acp] + NADPH + H+ (R04566, EC 1.1.1.100). Catalysed by 3-oxoacyl-[acyl-carrier protein] reductase: W5S_2788, W5S_3854, W5S_4767.
Step 23: (3R)-3-Hydroxytetradecanoyl-[acyl-carrier protein] <=> trans-Tetradec-2-enoyl-[acp]. (3R)-3-Hydroxytetradecanoyl-[acyl-carrier protein] <=> trans-Tetradec-2-enoyl-[acp] + H2O (R04568, EC 4.2.1.59). Catalysed by 3-hydroxyacyl-[acyl-carrier protein] dehydratase / trans-2-decenoyl-[acyl-carrier protein] isomerase: W5S_2844; 3-hydroxyacyl-[acyl-carrier-protein] dehydratase: W5S_3348.
Step 24: trans-Tetradec-2-enoyl-[acp] <=> Tetradecanoyl-[acp]. Tetradecanoyl-[acp] + NAD+ <=> trans-Tetradec-2-enoyl-[acp] + NADH + H+ (R04966, EC 1.3.1.9). Catalysed by enoyl-[acyl-carrier protein] reductase I: W5S_2588. Alternatively: Tetradecanoyl-[acp] + NADP+ <=> trans-Tetradec-2-enoyl-[acp] + NADPH + H+ (R04967, EC 1.3.1.10). Catalysed by enoyl-[acyl-carrier protein] reductase I: W5S_2588.
Step 25: Tetradecanoyl-[acp] + Malonyl-[acyl-carrier protein] <=> 3-Oxohexadecanoyl-[acp]. Tetradecanoyl-[acp] + Malonyl-[acyl-carrier protein] <=> 3-Oxohexadecanoyl-[acp] + CO2 + Acyl-carrier protein (R04968, EC 2.3.1.179, 2.3.1.41). Catalysed by 3-oxoacyl-[acyl-carrier-protein] synthase I: W5S_1343, W5S_4765; 3-oxoacyl-[acyl-carrier-protein] synthase II: W5S_2786, W5S_4768.
Step 26: 3-Oxohexadecanoyl-[acp] <=> (3R)-3-Hydroxypalmitoyl-[acyl-carrier protein]. (3R)-3-Hydroxypalmitoyl-[acyl-carrier protein] + NADP+ <=> 3-Oxohexadecanoyl-[acp] + NADPH + H+ (R04543, EC 1.1.1.100). Catalysed by 3-oxoacyl-[acyl-carrier protein] reductase: W5S_2788, W5S_3854, W5S_4767.
Step 27: (3R)-3-Hydroxypalmitoyl-[acyl-carrier protein] <=> trans-Hexadec-2-enoyl-[acp]. (3R)-3-Hydroxypalmitoyl-[acyl-carrier protein] <=> trans-Hexadec-2-enoyl-[acp] + H2O (R04544, EC 4.2.1.59). Catalysed by 3-hydroxyacyl-[acyl-carrier protein] dehydratase / trans-2-decenoyl-[acyl-carrier protein] isomerase: W5S_2844; 3-hydroxyacyl-[acyl-carrier-protein] dehydratase: W5S_3348.
Step 28: trans-Hexadec-2-enoyl-[acp] <=> Hexadecanoyl-[acp]. Hexadecanoyl-[acp] + NAD+ <=> trans-Hexadec-2-enoyl-[acp] + NADH + H+ (R04969, EC 1.3.1.9). Catalysed by enoyl-[acyl-carrier protein] reductase I: W5S_2588. Alternatively: Hexadecanoyl-[acp] + NADP+ <=> trans-Hexadec-2-enoyl-[acp] + NADPH + H+ (R04970, EC 1.3.1.10). Catalysed by enoyl-[acyl-carrier protein] reductase I: W5S_2588.

## beta-Oxidation (module M00087, complete in this genome)
Step 1: Palmitoyl-CoA <=> trans-Hexadec-2-enoyl-CoA. Palmitoyl-CoA + FAD <=> trans-Hexadec-2-enoyl-CoA + FADH2 (R01279, EC 1.3.99.-). Catalysed by acyl-CoA dehydrogenase: W5S_3582.
Step 2: trans-Hexadec-2-enoyl-CoA <=> (S)-3-Hydroxyhexadecanoyl-CoA. (S)-3-Hydroxyhexadecanoyl-CoA <=> trans-Hexadec-2-enoyl-CoA + H2O (R04738, EC 4.2.1.17). Catalysed by 3-hydroxyacyl-CoA dehydrogenase / enoyl-CoA hydratase / 3-hydroxybutyryl-CoA epimerase: W5S_1328; 3-hydroxyacyl-CoA dehydrogenase / enoyl-CoA hydratase / 3-hydroxybutyryl-CoA epimerase / enoyl-CoA isomerase: W5S_4403.
Step 3: (S)-3-Hydroxyhexadecanoyl-CoA <=> 3-Oxopalmitoyl-CoA. (S)-3-Hydroxyhexadecanoyl-CoA + NAD+ <=> 3-Oxopalmitoyl-CoA + NADH + H+ (R04737, EC 1.1.1.35). Catalysed by 3-hydroxyacyl-CoA dehydrogenase / enoyl-CoA hydratase / 3-hydroxybutyryl-CoA epimerase: W5S_1328; 3-hydroxyacyl-CoA dehydrogenase / enoyl-CoA hydratase / 3-hydroxybutyryl-CoA epimerase / enoyl-CoA isomerase: W5S_4403.
Step 4: 3-Oxopalmitoyl-CoA <=> Tetradecanoyl-CoA + Acetyl-CoA. Tetradecanoyl-CoA + Acetyl-CoA <=> CoA + 3-Oxopalmitoyl-CoA (R03991, EC 2.3.1.16). Catalysed by acetyl-CoA acyltransferase: W5S_1327, W5S_4404.
Step 5: Tetradecanoyl-CoA <=> trans-Tetradec-2-enoyl-CoA. Tetradecanoyl-CoA + FAD <=> trans-Tetradec-2-enoyl-CoA + FADH2 (R03990, EC 1.3.99.-). Catalysed by acyl-CoA dehydrogenase: W5S_3582.
Step 6: trans-Tetradec-2-enoyl-CoA <=> (S)-3-Hydroxytetradecanoyl-CoA. (S)-3-Hydroxytetradecanoyl-CoA <=> trans-Tetradec-2-enoyl-CoA + H2O (R04740, EC 4.2.1.17). Catalysed by 3-hydroxyacyl-CoA dehydrogenase / enoyl-CoA hydratase / 3-hydroxybutyryl-CoA epimerase: W5S_1328; 3-hydroxyacyl-CoA dehydrogenase / enoyl-CoA hydratase / 3-hydroxybutyryl-CoA epimerase / enoyl-CoA isomerase: W5S_4403.
Step 7: (S)-3-Hydroxytetradecanoyl-CoA <=> 3-Oxotetradecanoyl-CoA. (S)-3-Hydroxytetradecanoyl-CoA + NAD+ <=> 3-Oxotetradecanoyl-CoA + NADH (R04739, EC 1.1.1.35). Catalysed by 3-hydroxyacyl-CoA dehydrogenase / enoyl-CoA hydratase / 3-hydroxybutyryl-CoA epimerase: W5S_1328; 3-hydroxyacyl-CoA dehydrogenase / enoyl-CoA hydratase / 3-hydroxybutyryl-CoA epimerase / enoyl-CoA isomerase: W5S_4403.
Step 8: 3-Oxotetradecanoyl-CoA <=> Lauroyl-CoA + Acetyl-CoA. Lauroyl-CoA + Acetyl-CoA <=> CoA + 3-Oxotetradecanoyl-CoA (R03858, EC 2.3.1.16). Catalysed by acetyl-CoA acyltransferase: W5S_1327, W5S_4404.
Step 9: Lauroyl-CoA <=> 2-trans-Dodecenoyl-CoA. Lauroyl-CoA + FAD <=> 2-trans-Dodecenoyl-CoA + FADH2 (R03857, EC 1.3.99.-). Catalysed by acyl-CoA dehydrogenase: W5S_3582.
Step 10: 2-trans-Dodecenoyl-CoA <=> (S)-3-Hydroxydodecanoyl-CoA. (S)-3-Hydroxydodecanoyl-CoA <=> 2-trans-Dodecenoyl-CoA + H2O (R04170, EC 4.2.1.17). Catalysed by 3-hydroxyacyl-CoA dehydrogenase / enoyl-CoA hydratase / 3-hydroxybutyryl-CoA epimerase: W5S_1328; 3-hydroxyacyl-CoA dehydrogenase / enoyl-CoA hydratase / 3-hydroxybutyryl-CoA epimerase / enoyl-CoA isomerase: W5S_4403.
Step 11: (S)-3-Hydroxydodecanoyl-CoA <=> 3-Oxododecanoyl-CoA. (S)-3-Hydroxydodecanoyl-CoA + NAD+ <=> 3-Oxododecanoyl-CoA + NADH + H+ (R04741, EC 1.1.1.35). Catalysed by 3-hydroxyacyl-CoA dehydrogenase / enoyl-CoA hydratase / 3-hydroxybutyryl-CoA epimerase: W5S_1328; 3-hydroxyacyl-CoA dehydrogenase / enoyl-CoA hydratase / 3-hydroxybutyryl-CoA epimerase / enoyl-CoA isomerase: W5S_4403.
Step 12: 3-Oxododecanoyl-CoA <=> Decanoyl-CoA + Acetyl-CoA. Decanoyl-CoA + Acetyl-CoA <=> CoA + 3-Oxododecanoyl-CoA (R04742, EC 2.3.1.16). Catalysed by acetyl-CoA acyltransferase: W5S_1327, W5S_4404.
Step 13: Decanoyl-CoA <=> trans-Dec-2-enoyl-CoA. Decanoyl-CoA + FAD <=> trans-Dec-2-enoyl-CoA + FADH2 (R04754, EC 1.3.99.-). Catalysed by acyl-CoA dehydrogenase: W5S_3582.
Step 14: trans-Dec-2-enoyl-CoA <=> (S)-Hydroxydecanoyl-CoA. (S)-Hydroxydecanoyl-CoA <=> trans-Dec-2-enoyl-CoA + H2O (R04744, EC 4.2.1.17). Catalysed by 3-hydroxyacyl-CoA dehydrogenase / enoyl-CoA hydratase / 3-hydroxybutyryl-CoA epimerase: W5S_1328; 3-hydroxyacyl-CoA dehydrogenase / enoyl-CoA hydratase / 3-hydroxybutyryl-CoA epimerase / enoyl-CoA isomerase: W5S_4403.
Step 15: (S)-Hydroxydecanoyl-CoA <=> 3-Oxodecanoyl-CoA. Reaction R04743. No gene is listed for this step.
Step 16: 3-Oxodecanoyl-CoA <=> Octanoyl-CoA + Acetyl-CoA. Octanoyl-CoA + Acetyl-CoA <=> CoA + 3-Oxodecanoyl-CoA (R03778, EC 2.3.1.16). Catalysed by acetyl-CoA acyltransferase: W5S_1327, W5S_4404.
Step 17: Octanoyl-CoA <=> trans-Oct-2-enoyl-CoA. Octanoyl-CoA + FAD <=> trans-Oct-2-enoyl-CoA + FADH2 (R03777, EC 1.3.99.-). Catalysed by acyl-CoA dehydrogenase: W5S_3582.
Step 18: trans-Oct-2-enoyl-CoA <=> (S)-3-Hydroxyoctanoyl-CoA. (S)-3-Hydroxyoctanoyl-CoA <=> trans-Oct-2-enoyl-CoA + H2O (R04746, EC 4.2.1.17). Catalysed by 3-hydroxyacyl-CoA dehydrogenase / enoyl-CoA hydratase / 3-hydroxybutyryl-CoA epimerase: W5S_1328; 3-hydroxyacyl-CoA dehydrogenase / enoyl-CoA hydratase / 3-hydroxybutyryl-CoA epimerase / enoyl-CoA isomerase: W5S_4403.
Step 19: (S)-3-Hydroxyoctanoyl-CoA <=> 3-Oxooctanoyl-CoA. (S)-3-Hydroxyoctanoyl-CoA + NAD+ <=> 3-Oxooctanoyl-CoA + NADH + H+ (R04745, EC 1.1.1.35). Catalysed by 3-hydroxyacyl-CoA dehydrogenase / enoyl-CoA hydratase / 3-hydroxybutyryl-CoA epimerase: W5S_1328; 3-hydroxyacyl-CoA dehydrogenase / enoyl-CoA hydratase / 3-hydroxybutyryl-CoA epimerase / enoyl-CoA isomerase: W5S_4403.
Step 20: 3-Oxooctanoyl-CoA <=> Hexanoyl-CoA + Acetyl-CoA. Hexanoyl-CoA + Acetyl-CoA <=> CoA + 3-Oxooctanoyl-CoA (R04747, EC 2.3.1.16). Catalysed by acetyl-CoA acyltransferase: W5S_1327, W5S_4404.
Step 21: Hexanoyl-CoA <=> trans-Hex-2-enoyl-CoA. Hexanoyl-CoA + FAD <=> trans-Hex-2-enoyl-CoA + FADH2 (R04751, EC 1.3.99.-). Catalysed by acyl-CoA dehydrogenase: W5S_3582.
Step 22: trans-Hex-2-enoyl-CoA <=> (S)-Hydroxyhexanoyl-CoA. (S)-Hydroxyhexanoyl-CoA <=> trans-Hex-2-enoyl-CoA + H2O (R04749, EC 4.2.1.17). Catalysed by 3-hydroxyacyl-CoA dehydrogenase / enoyl-CoA hydratase / 3-hydroxybutyryl-CoA epimerase: W5S_1328; 3-hydroxyacyl-CoA dehydrogenase / enoyl-CoA hydratase / 3-hydroxybutyryl-CoA epimerase / enoyl-CoA isomerase: W5S_4403.
Step 23: (S)-Hydroxyhexanoyl-CoA <=> 3-Oxohexanoyl-CoA. (S)-Hydroxyhexanoyl-CoA + NAD+ <=> 3-Oxohexanoyl-CoA + NADH + H+ (R04748, EC 1.1.1.35). Catalysed by 3-hydroxyacyl-CoA dehydrogenase / enoyl-CoA hydratase / 3-hydroxybutyryl-CoA epimerase: W5S_1328; 3-hydroxyacyl-CoA dehydrogenase / enoyl-CoA hydratase / 3-hydroxybutyryl-CoA epimerase / enoyl-CoA isomerase: W5S_4403.
Step 24: 3-Oxohexanoyl-CoA <=> Butanoyl-CoA + Acetyl-CoA. Acetyl-CoA + Butanoyl-CoA <=> CoA + 3-Oxohexanoyl-CoA (R01177, EC 2.3.1.16, 2.3.1.9). Catalysed by acetyl-CoA C-acetyltransferase: W5S_3169; acetyl-CoA acyltransferase: W5S_1327, W5S_4404.
Step 25: Butanoyl-CoA <=> Crotonoyl-CoA. Butanoyl-CoA + FAD <=> FADH2 + Crotonoyl-CoA (R01175, EC 1.3.99.-). Catalysed by acyl-CoA dehydrogenase: W5S_3582.
Step 26: Crotonoyl-CoA <=> (S)-3-Hydroxybutanoyl-CoA. (S)-3-Hydroxybutanoyl-CoA <=> Crotonoyl-CoA + H2O (R03026, EC 4.2.1.17). Catalysed by 3-hydroxyacyl-CoA dehydrogenase / enoyl-CoA hydratase / 3-hydroxybutyryl-CoA epimerase: W5S_1328; 3-hydroxyacyl-CoA dehydrogenase / enoyl-CoA hydratase / 3-hydroxybutyryl-CoA epimerase / enoyl-CoA isomerase: W5S_4403.
Step 27: (S)-3-Hydroxybutanoyl-CoA <=> Acetoacetyl-CoA. (S)-3-Hydroxybutanoyl-CoA + NAD+ <=> Acetoacetyl-CoA + NADH + H+ (R01975, EC 1.1.1.35). Catalysed by 3-hydroxyacyl-CoA dehydrogenase / enoyl-CoA hydratase / 3-hydroxybutyryl-CoA epimerase: W5S_1328; 3-hydroxyacyl-CoA dehydrogenase / enoyl-CoA hydratase / 3-hydroxybutyryl-CoA epimerase / enoyl-CoA isomerase: W5S_4403.
Step 28: Acetoacetyl-CoA <=> Acetyl-CoA. 2 Acetyl-CoA <=> CoA + Acetoacetyl-CoA (R00238, EC 2.3.1.16, 2.3.1.9). Catalysed by acetyl-CoA C-acetyltransferase: W5S_3169; acetyl-CoA acyltransferase: W5S_1327, W5S_4404.

## Tetrahydrofolate biosynthesis, GTP => THF (module M00126, complete in this genome)
Step 1: GTP <=> Formamidopyrimidine nucleoside triphosphate. GTP + H2O <=> Formamidopyrimidine nucleoside triphosphate (R00428, EC 3.5.4.16). Catalysed by GTP cyclohydrolase IA: W5S_1887.
Step 2: Formamidopyrimidine nucleoside triphosphate <=> 2,5-Diaminopyrimidine nucleoside triphosphate. Formamidopyrimidine nucleoside triphosphate + H2O <=> 2,5-Diaminopyrimidine nucleoside triphosphate + Formate (R05046, EC 3.5.4.16). Catalysed by GTP cyclohydrolase IA: W5S_1887.
Step 3: 2,5-Diaminopyrimidine nucleoside triphosphate <=> 2,5-Diamino-6-(5'-triphosphoryl-3',4'-trihydroxy-2'-oxopentyl)-amino-4-oxopyrimidine (R05048, EC 3.5.4.16). Catalysed by GTP cyclohydrolase IA: W5S_1887.
Step 4: 2,5-Diamino-6-(5'-triphosphoryl-3',4'-trihydroxy-2'-oxopentyl)-amino-4-oxopyrimidine <=> 7,8-Dihydroneopterin 3'-triphosphate. 7,8-Dihydroneopterin 3'-triphosphate + H2O <=> 2,5-Diamino-6-(5'-triphosphoryl-3',4'-trihydroxy-2'-oxopentyl)-amino-4-oxopyrimidine (R04639, EC 3.5.4.16). Catalysed by GTP cyclohydrolase IA: W5S_1887.
Step 5: 7,8-Dihydroneopterin 3'-triphosphate <=> Dihydroneopterin phosphate. 7,8-Dihydroneopterin 3'-triphosphate + H2O <=> Dihydroneopterin phosphate + Diphosphate (R04638, EC 3.6.1.67). Catalysed by dihydroneopterin triphosphate diphosphatase: W5S_2045.
Step 6: Dihydroneopterin phosphate <=> 7,8-Dihydroneopterin. Reaction R04621. No gene is listed for this step.
- Alternative to steps 5-6: 7,8-Dihydroneopterin 3'-triphosphate <=> 7,8-Dihydroneopterin. 7,8-Dihydroneopterin 3'-triphosphate + 3 H2O <=> 7,8-Dihydroneopterin + 3 Orthophosphate (R04620, EC 3.1.3.1). Catalysed by alkaline phosphatase: W5S_4273.
Step 7: 7,8-Dihydroneopterin <=> 6-(Hydroxymethyl)-7,8-dihydropterin. 7,8-Dihydroneopterin <=> Glycolaldehyde + 6-(Hydroxymethyl)-7,8-dihydropterin (R03504, EC 4.1.2.25). Catalysed by 7,8-dihydroneopterin aldolase/epimerase/oxygenase: W5S_3706.
Step 8: 6-(Hydroxymethyl)-7,8-dihydropterin <=> 6-Hydroxymethyl-7,8-dihydropterin diphosphate. ATP + 6-(Hydroxymethyl)-7,8-dihydropterin <=> AMP + 6-Hydroxymethyl-7,8-dihydropterin diphosphate (R03503, EC 2.7.6.3). Catalysed by 2-amino-4-hydroxy-6-hydroxymethyldihydropteridine diphosphokinase: W5S_1065.
Step 9: From the product of step 7: 6-(Hydroxymethyl)-7,8-dihydropterin <=> Dihydropteroate. 6-(Hydroxymethyl)-7,8-dihydropterin + 4-Aminobenzoate <=> Dihydropteroate + H2O (R03066, EC 2.5.1.15). Catalysed by dihydropteroate synthase: W5S_0703.
Step 10: From the product of step 8: 6-Hydroxymethyl-7,8-dihydropterin diphosphate <=> Dihydropteroate. 6-Hydroxymethyl-7,8-dihydropterin diphosphate + 4-Aminobenzoate <=> Diphosphate + Dihydropteroate (R03067, EC 2.5.1.15). Catalysed by dihydropteroate synthase: W5S_0703.
Step 11: Dihydropteroate <=> Dihydrofolate. ATP + Dihydropteroate + L-Glutamate <=> ADP + Orthophosphate + Dihydrofolate (R02237, EC 6.3.2.12, 6.3.2.17). Catalysed by dihydrofolate synthase / folylpolyglutamate synthase: W5S_1352.
Step 12: Dihydrofolate <=> Tetrahydrofolate. Tetrahydrofolate + NAD+ <=> Dihydrofolate + NADH + H+ (R00936, EC 1.5.1.3). Catalysed by dihydrofolate reductase: W5S_3985; dihydromonapterin reductase / dihydrofolate reductase: W5S_2552. Alternatively: Tetrahydrofolate + NADP+ <=> Dihydrofolate + NADPH + H+ (R00939, EC 1.5.1.3). Catalysed by dihydrofolate reductase: W5S_3985; dihydromonapterin reductase / dihydrofolate reductase: W5S_2552.

## Citrate cycle (TCA cycle, Krebs cycle) (module M00009, complete in this genome)
Step 1: Acetyl-CoA + Oxaloacetate <=> Citrate. Citrate + CoA <=> Acetyl-CoA + H2O + Oxaloacetate (R00351, EC 2.3.3.1). Catalysed by citrate synthase: W5S_3096, W5S_4244.
Step 2: Citrate <=> Isocitrate. Citrate <=> cis-Aconitate + H2O (R01325, EC 4.2.1.3). Catalysed by aconitate hydratase: W5S_2627; aconitate hydratase 2 / 2-methylisocitrate dehydratase: W5S_3880. Then: Isocitrate <=> cis-Aconitate + H2O (R01900, EC 4.2.1.3). Catalysed by aconitate hydratase: W5S_2627; aconitate hydratase 2 / 2-methylisocitrate dehydratase: W5S_3880. Alternatively: Citrate <=> Isocitrate (R01324, EC 4.2.1.3). Catalysed by aconitate hydratase: W5S_2627; aconitate hydratase 2 / 2-methylisocitrate dehydratase: W5S_3880.
Step 3: Isocitrate <=> 2-Oxoglutarate. Isocitrate + NADP+ <=> Oxalosuccinate + NADPH + H+ (R01899, EC 1.1.1.42). Catalysed by isocitrate dehydrogenase: W5S_2102. Then: Oxalosuccinate <=> 2-Oxoglutarate + CO2 (R00268, EC 1.1.1.42). Catalysed by isocitrate dehydrogenase: W5S_2102. Alternatively: Isocitrate + NADP+ <=> 2-Oxoglutarate + CO2 + NADPH + H+ (R00267, EC 1.1.1.42). Catalysed by isocitrate dehydrogenase: W5S_2102.
Step 4: 2-Oxoglutarate + Enzyme N6-(lipoyl)lysine => [Dihydrolipoyllysine-residue succinyltransferase] S-succinyldihydrolipoyllysine. 2-Oxoglutarate + Thiamin diphosphate <=> 3-Carboxy-1-hydroxypropyl-ThPP + CO2 (R00621, EC 1.2.4.2). Catalysed by 2-oxoglutarate dehydrogenase E1 component: W5S_3091. Then: 3-Carboxy-1-hydroxypropyl-ThPP + Enzyme N6-(lipoyl)lysine <=> [Dihydrolipoyllysine-residue succinyltransferase] S-succinyldihydrolipoyllysine + Thiamin diphosphate (R03316, EC 1.2.4.2). Catalysed by 2-oxoglutarate dehydrogenase E1 component: W5S_3091. Alternatively: 2-Oxoglutarate + Enzyme N6-(lipoyl)lysine <=> [Dihydrolipoyllysine-residue succinyltransferase] S-succinyldihydrolipoyllysine + CO2 (R01700, EC 1.2.4.2). Catalysed by 2-oxoglutarate dehydrogenase E1 component: W5S_3091.
Step 5: [Dihydrolipoyllysine-residue succinyltransferase] S-succinyldihydrolipoyllysine => Succinyl-CoA + Enzyme N6-(dihydrolipoyl)lysine. Succinyl-CoA + Enzyme N6-(dihydrolipoyl)lysine <=> CoA + [Dihydrolipoyllysine-residue succinyltransferase] S-succinyldihydrolipoyllysine (R02570, EC 2.3.1.61). Catalysed by 2-oxoglutarate dehydrogenase E2 component (dihydrolipoamide succinyltransferase): W5S_3090.
Step 6: Enzyme N6-(dihydrolipoyl)lysine <=> Enzyme N6-(lipoyl)lysine. Enzyme N6-(dihydrolipoyl)lysine + NAD+ <=> Enzyme N6-(lipoyl)lysine + NADH + H+ (R07618, EC 1.8.1.4). Catalysed by dihydrolipoyl dehydrogenase: W5S_3892.
Step 7: Succinyl-CoA <=> Succinate. ATP + Succinate + CoA <=> ADP + Orthophosphate + Succinyl-CoA (R00405, EC 6.2.1.5). Catalysed by succinyl-CoA synthetase alpha subunit: W5S_3088; succinyl-CoA synthetase beta subunit: W5S_3089.
Step 8: Succinate <=> Fumarate. Quinone + Succinate <=> Hydroquinone + Fumarate (R02164, EC 1.3.5.1). Catalysed by succinate dehydrogenase flavoprotein subunit: W5S_3093; succinate dehydrogenase iron-sulfur subunit: W5S_3092; succinate dehydrogenase cytochrome b subunit: W5S_3095; succinate dehydrogenase membrane anchor subunit: W5S_3094; succinate dehydrogenase flavoprotein subunit: W5S_4092; succinate dehydrogenase iron-sulfur subunit: W5S_4093; succinate dehydrogenase subunit C: W5S_4094; succinate dehydrogenase subunit D: W5S_4095.
Step 9: Fumarate <=> (S)-Malate. (S)-Malate <=> Fumarate + H2O (R01082, EC 4.2.1.2). Catalysed by fumarate hydratase, class I: W5S_0916; fumarate hydratase, class II: W5S_2285.
Step 10: (S)-Malate <=> Oxaloacetate. (S)-Malate + NAD+ <=> Oxaloacetate + NADH + H+ (R00342, EC 1.1.1.37). Catalysed by malate dehydrogenase: W5S_0689. Alternatively: (S)-Malate + Quinone <=> Oxaloacetate + Hydroquinone (R00361, EC 1.1.5.4). Catalysed by malate dehydrogenase (quinone): W5S_1322.

## De novo purine biosynthesis, PRPP + glutamine => IMP (module M00048, complete in this genome)
Step 1: 5-Phospho-alpha-D-ribose 1-diphosphate + L-Glutamine <=> 5-Phosphoribosylamine. 5-Phosphoribosylamine + Diphosphate + L-Glutamate <=> L-Glutamine + 5-Phospho-alpha-D-ribose 1-diphosphate + H2O (R01072, EC 2.4.2.14). Catalysed by amidophosphoribosyltransferase: W5S_1355.
Step 2: 5-Phosphoribosylamine <=> 5'-Phosphoribosylglycinamide. ATP + 5-Phosphoribosylamine + Glycine <=> ADP + Orthophosphate + 5'-Phosphoribosylglycinamide (R04144, EC 6.3.4.13). Catalysed by phosphoribosylamine---glycine ligase: W5S_0239.
Step 3: 5'-Phosphoribosylglycinamide <=> 5'-Phosphoribosyl-N-formylglycinamide. 10-Formyltetrahydrofolate + 5'-Phosphoribosylglycinamide <=> Tetrahydrofolate + 5'-Phosphoribosyl-N-formylglycinamide (R04325, EC 2.1.2.2). Catalysed by phosphoribosylglycinamide formyltransferase 1: W5S_3186. Alternatively: Formate + ATP + 5'-Phosphoribosylglycinamide <=> ADP + Orthophosphate + 5'-Phosphoribosyl-N-formylglycinamide (R06974, EC 6.3.1.21). Catalysed by phosphoribosylglycinamide formyltransferase 2: W5S_2063.
Step 4: 5'-Phosphoribosyl-N-formylglycinamide <=> 2-(Formamido)-N1-(5'-phosphoribosyl)acetamidine. ATP + 5'-Phosphoribosyl-N-formylglycinamide + L-Glutamine + H2O <=> ADP + Orthophosphate + 2-(Formamido)-N1-(5'-phosphoribosyl)acetamidine + L-Glutamate (R04463, EC 6.3.5.3). Catalysed by phosphoribosylformylglycinamidine synthase: W5S_1133.
Step 5: 2-(Formamido)-N1-(5'-phosphoribosyl)acetamidine <=> Aminoimidazole ribotide. ATP + 2-(Formamido)-N1-(5'-phosphoribosyl)acetamidine <=> ADP + Orthophosphate + Aminoimidazole ribotide (R04208, EC 6.3.3.1). Catalysed by phosphoribosylformylglycinamidine cyclo-ligase: W5S_3185.
Step 6: Aminoimidazole ribotide <=> 5-Carboxyamino-1-(5-phospho-D-ribosyl)imidazole. ATP + Aminoimidazole ribotide + HCO3- <=> ADP + Orthophosphate + 5-Carboxyamino-1-(5-phospho-D-ribosyl)imidazole (R07404, EC 6.3.4.18). Catalysed by 5-(carboxyamino)imidazole ribonucleotide synthase: W5S_1246.
Step 7: 5-Carboxyamino-1-(5-phospho-D-ribosyl)imidazole <=> 1-(5-Phospho-D-ribosyl)-5-amino-4-imidazolecarboxylate (R07405, EC 5.4.99.18). Catalysed by 5-(carboxyamino)imidazole ribonucleotide mutase: W5S_1247.
Step 8: 1-(5-Phospho-D-ribosyl)-5-amino-4-imidazolecarboxylate <=> 1-(5'-Phosphoribosyl)-5-amino-4-(N-succinocarboxamide)-imidazole. ATP + 1-(5-Phospho-D-ribosyl)-5-amino-4-imidazolecarboxylate + L-Aspartate <=> ADP + Orthophosphate + 1-(5'-Phosphoribosyl)-5-amino-4-(N-succinocarboxamide)-imidazole (R04591, EC 6.3.2.6). Catalysed by phosphoribosylaminoimidazole-succinocarboxamide synthase: W5S_3175.
Step 9: 1-(5'-Phosphoribosyl)-5-amino-4-(N-succinocarboxamide)-imidazole <=> 1-(5'-Phosphoribosyl)-5-amino-4-imidazolecarboxamide. 1-(5'-Phosphoribosyl)-5-amino-4-(N-succinocarboxamide)-imidazole <=> Fumarate + 1-(5'-Phosphoribosyl)-5-amino-4-imidazolecarboxamide (R04559, EC 4.3.2.2). Catalysed by adenylosuccinate lyase: W5S_2097, W5S_4346.
